# Styrene degradation - Escherichia coli O145:H28 RM13514 (EHEC)
KEGG pathway ecoo00643
Organism: Escherichia coli O145:H28 RM13514 (EHEC) (Prokaryotes > Bacteria > Enterobacteria > Escherichia)
Derived from the reference map by orthology, which does not show that the pathway is active here.
Class: Metabolism > Xenobiotics biodegradation and metabolism

[Reactions]
* 4-Maleylacetoacetate <=> 4-Fumarylacetoacetate (R03181, EC 5.2.1.2). Catalysed by maleylacetoacetate isomerase: ECRM13514_5373.
* Phenylacetaldehyde => Phenylacetic acid. Phenylacetaldehyde + NAD+ + H2O <=> Phenylacetic acid + NADH + H+ (R02536, EC 1.2.1.39). Catalysed by phenylacetaldehyde dehydrogenase: feaB (ECRM13514_2001).
